# Carbon metabolism - Niveibacterium terrae
KEGG pathway ntb01200
Organism: Niveibacterium terrae (Prokaryotes > Bacteria > Betaproteobacteria > Niveibacterium)
Genes are placed on KEGG's reference pathway by orthology. The organism may not use every step.
Only part of this genome's gene assignments is listed here.
Class: Pathway map

[Glycolysis (Embden-Meyerhof pathway), glucose => pyruvate (module M00001, complete in this genome)]
(1) alpha-D-Glucose => alpha-D-Glucose 6-phosphate. Polyphosphate + alpha-D-Glucose <=> Polyphosphate + alpha-D-Glucose 6-phosphate (R02189, EC 2.7.1.63). Catalysed by polyphosphate glucokinase: ppgK (ACHFB9_16855).
(2) alpha-D-Glucose 6-phosphate <=> D-Fructose 6-phosphate (R13199, EC 5.3.1.9). Catalysed by glucose-6-phosphate isomerase: pgi (ACHFB9_04210).
(3) D-Fructose 6-phosphate => D-Fructose 1,6-bisphosphate. ATP + D-Fructose 6-phosphate <=> ADP + D-Fructose 1,6-bisphosphate (R00756, EC 2.7.1.11). Catalysed by 6-phosphofructokinase 1: pfkA (ACHFB9_03575).
(4) D-Fructose 1,6-bisphosphate <=> Glycerone phosphate + D-Glyceraldehyde 3-phosphate (R01068, EC 4.1.2.13). Catalysed by fructose-bisphosphate aldolase, class II: fbaA (ACHFB9_05365).
(5) Glycerone phosphate <=> D-Glyceraldehyde 3-phosphate. D-Glyceraldehyde 3-phosphate <=> Glycerone phosphate (R01015, EC 5.3.1.1). Catalysed by triosephosphate isomerase (TIM): tpiA (ACHFB9_10175).
(6) D-Glyceraldehyde 3-phosphate <=> 3-Phospho-D-glyceroyl phosphate. D-Glyceraldehyde 3-phosphate + Orthophosphate + NAD+ <=> 3-Phospho-D-glyceroyl phosphate + NADH + H+ (R01061, EC 1.2.1.12). Catalysed by glyceraldehyde 3-phosphate dehydrogenase (phosphorylating): gap (ACHFB9_05380).
(7) 3-Phospho-D-glyceroyl phosphate <=> 3-Phospho-D-glycerate. Reaction R01512.
(8) 3-Phospho-D-glycerate <=> 2-Phospho-D-glycerate. 2-Phospho-D-glycerate <=> 3-Phospho-D-glycerate (R01518, EC 5.4.2.12). Catalysed by 2,3-bisphosphoglycerate-independent phosphoglycerate mutase: gpmI (ACHFB9_16530).
(9) 2-Phospho-D-glycerate <=> Phosphoenolpyruvate. 2-Phospho-D-glycerate <=> Phosphoenolpyruvate + H2O (R00658, EC 4.2.1.11). Catalysed by enolase 1/2/3: eno (ACHFB9_11650).
(10) Phosphoenolpyruvate => Pyruvate. ATP + Pyruvate <=> ADP + Phosphoenolpyruvate (R00200, EC 2.7.1.40). Catalysed by pyruvate kinase: pyk (ACHFB9_05370).

[Pentose phosphate pathway, non-oxidative phase, fructose-6P => ribose-5P (module M00007, complete in this genome)]
(1) D-Fructose 6-phosphate + D-Glyceraldehyde 3-phosphate <=> D-Erythrose 4-phosphate + D-Xylulose 5-phosphate (R01067, EC 2.2.1.1). Catalysed by transketolase: tkt (ACHFB9_05385), tkt (ACHFB9_06435).
(2) D-Erythrose 4-phosphate + D-Fructose 6-phosphate <=> Sedoheptulose 7-phosphate + D-Glyceraldehyde 3-phosphate. Sedoheptulose 7-phosphate + D-Glyceraldehyde 3-phosphate <=> D-Erythrose 4-phosphate + D-Fructose 6-phosphate (R08575, EC 2.2.1.2). Catalysed by transaldolase: tal (ACHFB9_06440).
(3) Sedoheptulose 7-phosphate + D-Glyceraldehyde 3-phosphate <=> D-Ribose 5-phosphate + D-Xylulose 5-phosphate (R01641, EC 2.2.1.1). Catalysed by transketolase: tkt.
(4) D-Xylulose 5-phosphate <=> D-Ribulose 5-phosphate. D-Ribulose 5-phosphate <=> D-Xylulose 5-phosphate (R01529, EC 5.1.3.1). Catalysed by ribulose-phosphate 3-epimerase: rpe (ACHFB9_14675).
(5) D-Ribulose 5-phosphate <=> D-Ribose 5-phosphate. D-Ribose 5-phosphate <=> D-Ribulose 5-phosphate (R01056, EC 5.3.1.6). Catalysed by ribose 5-phosphate isomerase A: rpiA (ACHFB9_12075).

[Glycine cleavage system (module M00621, complete in this genome)]
(1) Glycine + Lipoylprotein <=> [Protein]-S8-aminomethyldihydrolipoyllysine + CO2 (R03425, EC 1.4.4.2). Catalysed by glycine cleavage system P protein (glycine dehydrogenase): gcvP (ACHFB9_15425).
(2) [Protein]-S8-aminomethyldihydrolipoyllysine + Tetrahydrofolate <=> Dihydrolipoylprotein + 5,10-Methylenetetrahydrofolate + Ammonia (R04125, EC 2.1.2.10). Catalysed by glycine cleavage system T protein (aminomethyltransferase): gcvT (ACHFB9_15415).
(3) Dihydrolipoylprotein => Lipoylprotein. Dihydrolipoylprotein + NAD+ <=> Lipoylprotein + NADH + H+ (R03815, EC 1.8.1.4). Catalysed by dihydrolipoyl dehydrogenase: lpdA (ACHFB9_04180), lpdA (ACHFB9_09300).
(4) From the substrate of step 2: Glycine + Tetrahydrofolate => Ammonia + 5,10-Methylenetetrahydrofolate. Glycine + Tetrahydrofolate + NAD+ <=> 5,10-Methylenetetrahydrofolate + Ammonia + CO2 + NADH + H+ (R01221, EC 1.4.1.27). Catalysed by glycine cleavage system P protein (glycine dehydrogenase): gcvP; dihydrolipoyl dehydrogenase: lpdA; glycine cleavage system T protein (aminomethyltransferase): gcvT; glycine cleavage system H protein: gcvH (ACHFB9_15420).

[Citrate cycle, first carbon oxidation, oxaloacetate => 2-oxoglutarate (module M00010, complete in this genome)]
(1) Oxaloacetate + Acetyl-CoA <=> Citrate. Citrate + CoA <=> Acetyl-CoA + H2O + Oxaloacetate (R00351, EC 2.3.3.1). Catalysed by citrate synthase: gltA (ACHFB9_09280).
(2) Citrate => Isocitrate. Citrate <=> cis-Aconitate + H2O (R01325, EC 4.2.1.3). Catalysed by aconitate hydratase 2 / 2-methylisocitrate dehydratase: acnB (ACHFB9_09260). Then: Isocitrate <=> cis-Aconitate + H2O (R01900, EC 4.2.1.3). Catalysed by aconitate hydratase 2 / 2-methylisocitrate dehydratase: acnB. Alternatively: Citrate <=> Isocitrate (R01324, EC 4.2.1.3). Catalysed by aconitate hydratase 2 / 2-methylisocitrate dehydratase: acnB.
(3) Isocitrate => 2-Oxoglutarate. Isocitrate + NADP+ <=> Oxalosuccinate + NADPH + H+ (R01899, EC 1.1.1.42). Catalysed by isocitrate dehydrogenase: icd (ACHFB9_06595). Then: Oxalosuccinate <=> 2-Oxoglutarate + CO2 (R00268, EC 1.1.1.42). Catalysed by isocitrate dehydrogenase: icd. Alternatively: Isocitrate + NADP+ <=> 2-Oxoglutarate + CO2 + NADPH + H+ (R00267, EC 1.1.1.42). Catalysed by isocitrate dehydrogenase: icd.

[Cysteine biosynthesis, serine => cysteine (module M00021, complete in this genome)]
(1) L-Serine => O-Acetyl-L-serine. L-Serine + Acetyl-CoA <=> O-Acetyl-L-serine + CoA (R00586, EC 2.3.1.30). Catalysed by serine O-acetyltransferase: epsC (ACHFB9_07995), cysE (ACHFB9_09555).
(2) O-Acetyl-L-serine + Hydrogen sulfide => L-Cysteine. O-Acetyl-L-serine + Hydrogen sulfide <=> L-Cysteine + Acetate (R00897, EC 2.5.1.47). Catalysed by cysteine synthase: cysK (ACHFB9_07990).

[Reductive pentose phosphate cycle (Calvin cycle) (module M00165, partly present)]
(1) CO2 + D-Ribulose 1,5-bisphosphate => 3-Phospho-D-glycerate. Reaction R00024.
(2) 3-Phospho-D-glycerate <=> 3-Phospho-D-glyceroyl phosphate. Reaction R01512.
(3) 3-Phospho-D-glyceroyl phosphate <=> D-Glyceraldehyde 3-phosphate. Reaction R01061 (gap), as in step 6 of module M00001.
(4) D-Glyceraldehyde 3-phosphate <=> Glycerone phosphate. Reaction R01015 (tpiA), as in step 5 of module M00001.
(5) D-Glyceraldehyde 3-phosphate + Glycerone phosphate <=> D-Fructose 1,6-bisphosphate. Reaction R01068 (fbaA), as in step 4 of module M00001.
(6) D-Fructose 1,6-bisphosphate => D-Fructose 6-phosphate. D-Fructose 1,6-bisphosphate + H2O <=> D-Fructose 6-phosphate + Orthophosphate (R00762, EC 3.1.3.11). Catalysed by fructose-1,6-bisphosphatase II: glpX (ACHFB9_15555), glpX (ACHFB9_15560).
(7) D-Fructose 6-phosphate + D-Glyceraldehyde 3-phosphate <=> D-Erythrose 4-phosphate + D-Xylulose 5-phosphate. Reaction R01067 (tkt), as in step 1 of module M00007.
(8) D-Erythrose 4-phosphate + Glycerone phosphate => Sedoheptulose 1,7-bisphosphate. Sedoheptulose 1,7-bisphosphate <=> Glycerone phosphate + D-Erythrose 4-phosphate (R01829, EC 4.1.2.13). Catalysed by fructose-bisphosphate aldolase, class II: fbaA.
(9) From the product of step 7: D-Erythrose 4-phosphate + D-Fructose 6-phosphate <=> Sedoheptulose 7-phosphate + D-Glyceraldehyde 3-phosphate. Reaction R08575 (tal), as in step 2 of module M00007.
(10) From the product of step 8: Sedoheptulose 1,7-bisphosphate => Sedoheptulose 7-phosphate. Reaction R01845.
(11) Sedoheptulose 7-phosphate + D-Glyceraldehyde 3-phosphate <=> D-Ribose 5-phosphate + D-Xylulose 5-phosphate. Reaction R01641 (tkt), as in step 3 of module M00007.
(12) D-Ribose 5-phosphate <=> D-Ribulose 5-phosphate. Reaction R01056 (rpiA), as in step 5 of module M00007.
(13) From the product of step 11: D-Xylulose 5-phosphate <=> D-Ribulose 5-phosphate. Reaction R01529 (rpe), as in step 4 of module M00007.
(14) D-Ribulose 5-phosphate => D-Ribulose 1,5-bisphosphate. Reaction R01523.

[Citrate cycle (TCA cycle, Krebs cycle) (module M00009, partly present)]
(1) Acetyl-CoA + Oxaloacetate <=> Citrate. Reaction R00351 (gltA), as in step 1 of module M00010.
(2) Citrate => Isocitrate. Reaction R01325 (acnB), as in step 2 of module M00010. Then: Reaction R01900 (acnB), as in step 2 of module M00010. Alternatively: Reaction R01324 (acnB), as in step 2 of module M00010.
(3) Isocitrate => 2-Oxoglutarate. Reaction R01899 (icd), as in step 3 of module M00010. Then: Reaction R00268 (icd), as in step 3 of module M00010. Alternatively: Reaction R00267 (icd), as in step 3 of module M00010.
(4) 2-Oxoglutarate + Enzyme N6-(lipoyl)lysine => [Dihydrolipoyllysine-residue succinyltransferase] S-succinyldihydrolipoyllysine. Reaction R00621 then R03316 or R01700.
(5) [Dihydrolipoyllysine-residue succinyltransferase] S-succinyldihydrolipoyllysine => Succinyl-CoA + Enzyme N6-(dihydrolipoyl)lysine. Succinyl-CoA + Enzyme N6-(dihydrolipoyl)lysine <=> CoA + [Dihydrolipoyllysine-residue succinyltransferase] S-succinyldihydrolipoyllysine (R02570, EC 2.3.1.61). Catalysed by 2-oxoglutarate dehydrogenase E2 component (dihydrolipoamide succinyltransferase): odhB (ACHFB9_09290).
(6) Enzyme N6-(dihydrolipoyl)lysine => Enzyme N6-(lipoyl)lysine. Enzyme N6-(dihydrolipoyl)lysine + NAD+ <=> Enzyme N6-(lipoyl)lysine + NADH + H+ (R07618, EC 1.8.1.4). Catalysed by dihydrolipoyl dehydrogenase: lpdA.
(7) Succinyl-CoA <=> Succinate. ATP + Succinate + CoA <=> ADP + Orthophosphate + Succinyl-CoA (R00405, EC 6.2.1.5). Catalysed by succinyl-CoA synthetase alpha subunit: sucD (ACHFB9_13870); succinyl-CoA synthetase beta subunit: sucC (ACHFB9_13875).
(8) Succinate <=> Fumarate. Quinone + Succinate <=> Hydroquinone + Fumarate (R02164, EC 1.3.5.1). Catalysed by succinate dehydrogenase flavoprotein subunit: frdA (ACHFB9_17060); succinate dehydrogenase subunit C: ACHFB9_17070; succinate dehydrogenase subunit D: frdD (ACHFB9_17075).
(9) Fumarate <=> (S)-Malate. (S)-Malate <=> Fumarate + H2O (R01082, EC 4.2.1.2). Catalysed by fumarate hydratase, class I: ACHFB9_14030; fumarate hydratase, class II: fumC (ACHFB9_13280).
(10) (S)-Malate => Oxaloacetate. Reaction R00342 or R00361.

[Serine biosynthesis, glycerate-3P => serine (module M00020, partly present)]
(1) 3-Phospho-D-glycerate => 3-Phosphonooxypyruvate. Reaction R01513.
(2) 3-Phosphonooxypyruvate => O-Phospho-L-serine. O-Phospho-L-serine + 2-Oxoglutarate <=> 3-Phosphonooxypyruvate + L-Glutamate (R04173, EC 2.6.1.52). Catalysed by phosphoserine aminotransferase: serC (ACHFB9_13025).
(3) O-Phospho-L-serine => L-Serine. O-Phospho-L-serine + H2O <=> L-Serine + Orthophosphate (R00582, EC 3.1.3.3). Catalysed by phosphoserine phosphatase: serB (ACHFB9_05785); phosphoserine / homoserine phosphotransferase: thrH (ACHFB9_01165).

[C4-dicarboxylic acid cycle, NADP - malic enzyme type (module M00172, partly present)]
(1) Phosphoenolpyruvate => Oxaloacetate. Orthophosphate + Oxaloacetate <=> H2O + Phosphoenolpyruvate + CO2 (R00345, EC 4.1.1.31). Catalysed by phosphoenolpyruvate carboxylase: ppc (ACHFB9_06320).
(2) Oxaloacetate <=> (S)-Malate. Reaction R00343.
(3) (S)-Malate <=> Pyruvate + CO2. Reaction R00216.
(4) Pyruvate => Phosphoenolpyruvate. ATP + Pyruvate + Orthophosphate <=> AMP + Phosphoenolpyruvate + Diphosphate (R00206, EC 2.7.9.1). Catalysed by pyruvate, orthophosphate dikinase: ppdK (ACHFB9_04750).

[Further reactions]
- Acetyl-CoA => Malonyl-CoA. ATP + Acetyl-CoA + HCO3- <=> ADP + Orthophosphate + Malonyl-CoA (R00742, EC 6.4.1.2). Catalysed by acetyl-CoA carboxylase, biotin carboxylase subunit: accC (ACHFB9_01950); acetyl-CoA carboxylase carboxyl transferase subunit beta: accD (ACHFB9_10475); acetyl-CoA carboxylase biotin carboxyl carrier protein: accB (ACHFB9_01955).
- (R)-Methylmalonyl-CoA <=> Succinyl-CoA (R00833, EC 5.4.99.2). Catalysed by methylmalonyl-CoA mutase: scpA (ACHFB9_02645).
- Acetyl-CoA <=> Pyruvate. 2 Reduced ferredoxin + Acetyl-CoA + CO2 + 2 H+ <=> 2 Oxidized ferredoxin + Pyruvate + CoA (R01196, EC 1.2.7.1). Catalysed by pyruvate ferredoxin oxidoreductase alpha subunit: ACHFB9_02055.
- Glycine => L-Serine. 5,10-Methylenetetrahydrofolate + Glycine + H2O <=> Tetrahydrofolate + L-Serine (R00945, EC 2.1.2.1). Catalysed by glycine hydroxymethyltransferase: glyA (ACHFB9_08720), glyA (ACHFB9_09790), glyA (ACHFB9_13680).
- Acetyl phosphate <=> Acetyl-CoA. Acetyl-CoA + Orthophosphate <=> CoA + Acetyl phosphate (R00230, EC 2.3.1.8). Catalysed by phosphate acetyltransferase: pta (ACHFB9_01535).
- 10-Formyltetrahydrofolate => 5,10-Methenyltetrahydrofolate. 5,10-Methenyltetrahydrofolate + H2O <=> 10-Formyltetrahydrofolate + H+ (R01655, EC 3.5.4.9). Catalysed by methylenetetrahydrofolate dehydrogenase (NADP+) / methenyltetrahydrofolate cyclohydrolase: folD (ACHFB9_04155), folD (ACHFB9_09785).
- 5,10-Methenyltetrahydrofolate => 5,10-Methylenetetrahydrofolate. 5,10-Methylenetetrahydrofolate + NADP+ <=> 5,10-Methenyltetrahydrofolate + NADPH (R01220, EC 1.5.1.5). Catalysed by methylenetetrahydrofolate dehydrogenase (NADP+) / methenyltetrahydrofolate cyclohydrolase: folD.
- 5,10-Methylenetetrahydrofolate => 5-Methyltetrahydrofolate. 5-Methyltetrahydrofolate + NAD+ <=> 5,10-Methylenetetrahydrofolate + NADH + H+ (R07168, EC 1.5.1.54). Catalysed by methylenetetrahydrofolate reductase (NADH): metF (ACHFB9_17815).
- (Z)-But-2-ene-1,2,3-tricarboxylate <=> (2S,3R)-3-Hydroxybutane-1,2,3-tricarboxylate. (2S,3R)-3-Hydroxybutane-1,2,3-tricarboxylate <=> (Z)-But-2-ene-1,2,3-tricarboxylate + H2O (R04425, EC 4.2.1.99). Catalysed by aconitate hydratase 2 / 2-methylisocitrate dehydratase: acnB.
- Pyruvate => Acetyl-CoA. Pyruvate + CoA + NAD+ <=> Acetyl-CoA + CO2 + NADH + H+ (R00209, EC 1.2.1.104). Catalysed by pyruvate dehydrogenase E1 component: aceE (ACHFB9_04170); dihydrolipoyl dehydrogenase: lpdA; pyruvate dehydrogenase E2 component (dihydrolipoyllysine-residue acetyltransferase): aceF (ACHFB9_04175).
- 2-Oxoglutarate => Succinyl-CoA. 2-Oxoglutarate + CoA + NAD+ <=> Succinyl-CoA + CO2 + NADH + H+ (R08549, EC 1.2.1.105). Catalysed by dihydrolipoyl dehydrogenase: lpdA; 2-oxoglutarate dehydrogenase E2 component (dihydrolipoamide succinyltransferase): odhB.
- alpha-D-Glucose 6-phosphate <=> beta-D-Fructose 6-phosphate (R02740, EC 5.3.1.9). Catalysed by glucose-6-phosphate isomerase: pgi.
- L-Serine => Ammonia + Pyruvate. L-Serine <=> Pyruvate + Ammonia (R00220, EC 4.3.1.19). Catalysed by threonine dehydratase: ilvA (ACHFB9_01235), ilvA (ACHFB9_17705).

[Modules complete in this genome]
- Cysteine biosynthesis, serine => cysteine (M00021)
- Citrate cycle, first carbon oxidation, oxaloacetate => 2-oxoglutarate (M00010)
- Citrate cycle, second carbon oxidation, 2-oxoglutarate => oxaloacetate (M00011)
- Glycolysis, core module involving three-carbon compounds (M00002)
- Glycolysis (Embden-Meyerhof pathway), glucose => pyruvate (M00001)
- Pentose phosphate pathway, non-oxidative phase, fructose-6P => ribose-5P (M00007)
- Glycine cleavage system (M00621)
- Phosphate acetyltransferase-acetate kinase pathway, acetyl-CoA => acetate (M00579)
- Pyruvate oxidation, pyruvate => acetyl-CoA (M00307)
- CAM (Crassulacean acid metabolism), light (M00169)
